A KEGG organism pathway
Organism: Brucella melitensis ATCC 23457 (Prokaryotes > Bacteria > Alphaproteobacteria > Brucella)
The steps and any description are KEGG's general ones. This genome's genes are matched to them by orthology.

Interactions and regulation (reference wiring, genes placed by orthology):
  Key: -> activation, -| inhibition, => induced expression, =| repressed expression, --- binding, -+- dissociation, ..> indirect effect, -/- lost interaction, ... state change.
  BMEA_A0310 [acrA] group (BMEA_A0310 [acrA], BMEA_A0327 [acrA], BMEA_A1134 [acrA], BMEA_B0335 [acrA]) --- BMEA_A0311 [acrB] group (BMEA_A0311 [acrB], BMEA_A0328 [acrB], BMEA_A1133 [acrB], BMEA_B0334 [acrB])
  the complex of BMEA_A0310 [acrA] group + BMEA_A0311 [acrB] group --- BMEA_A0984 [tolC]
  lpxA -> KDO2-lipid A

Genes:
  BMEA_A2005: sulfatase [K03760; EC 2.7.8.43]
  BMEA_A0953: N-acetylmuramoyl-L-alanine amidase [K01448; EC 3.5.1.28]
  BMEA_A0145: ErfK/YbiS/YcfS/YnhG family protein [K19236]
  BMEA_A0602: ErfK/YbiS/YcfS/YnhG family protein [K19236]
  BMEA_A1180: ErfK/YbiS/YcfS/YnhG family protein [K19236]
  BMEA_B0184: ErfK/YbiS/YcfS/YnhG family protein [K19236]
  degP (BMEA_A0649): protease Do [K04771; EC 3.4.21.107]
  degP (BMEA_A1441): protease Do [K04771; EC 3.4.21.107]
  BMEA_A0310: efflux transporter, RND family, MFP subunit [K03585]
  BMEA_A0327: efflux transporter, RND family, MFP subunit [K03585]
  BMEA_A1134: efflux transporter, RND family, MFP subunit [K03585]
  BMEA_B0335: efflux transporter, RND family, MFP subunit [K03585]
  BMEA_A0311: acriflavin resistance protein [K18138]
  BMEA_A0328: transporter, hydrophobe/amphiphile efflux-1, HAE1 family protein [K18138]
  BMEA_A1133: acriflavin resistance protein [K18138]
  BMEA_B0334: hydrophobe/amphiphile efflux-1 family protein [K18138]
  BMEA_A0984: type I secretion outer membrane protein, TolC family protein [K12340]
  lpxA (BMEA_A1195): acyl-(acyl-carrier-protein)--UDP-N-acetylglucosamine O-acyltransferase [K00677; EC 2.3.1.129]
  BMEA_B0559: Probable lysylphosphatidylglycerol synthetase [K14205; EC 2.3.2.3]

Name of this pathway: Cationic antimicrobial peptide (CAMP) resistance - Brucella melitensis ATCC 23457
KEGG pathway bmi01503
Class: Human Diseases > Drug resistance: antimicrobial
